O-Antigen nucleotide sugar biosynthesis - Oceanimonas sp. AH20CE76
KEGG pathway ocj00541
Organism: Oceanimonas sp. AH20CE76 (Prokaryotes > Bacteria > other Gammaproteobacteria > Oceanimonas)
Projected from a reference pathway through KEGG orthologs, so not all of it need apply to this organism.
Only part of this genome's gene assignments is listed here.
Class: Metabolism > Glycan biosynthesis and metabolism

[ADP-LDmanHep biosynthesis, sedoheptulose-7P => ADP-LDmanHep (module M00064, complete in this genome)]
Step 1: Sedoheptulose 7-phosphate <=> D-glycero-beta-D-manno-Heptose 7-phosphate (R05645, EC 5.3.1.28). Catalysed by D-sedoheptulose 7-phosphate isomerase: lpcA (N2M06_11480).
Step 2: D-glycero-beta-D-manno-Heptose 7-phosphate => D-glycero-beta-D-manno-Heptose 1,7-bisphosphate. ATP + D-glycero-beta-D-manno-Heptose 7-phosphate <=> ADP + D-glycero-beta-D-manno-Heptose 1,7-bisphosphate (R05646, EC 2.7.1.167). Catalysed by D-beta-D-heptose 7-phosphate kinase / D-beta-D-heptose 1-phosphate adenosyltransferase: hldE (N2M06_02960).
Step 3: D-glycero-beta-D-manno-Heptose 1,7-bisphosphate => D-glycero-beta-D-manno-Heptose 1-phosphate. D-glycero-beta-D-manno-Heptose 1,7-bisphosphate + H2O <=> D-glycero-beta-D-manno-Heptose 1-phosphate + Orthophosphate (R05647, EC 3.1.3.82). Catalysed by D-glycero-D-manno-heptose 1,7-bisphosphate phosphatase: gmhB (N2M06_14525).
Step 4: D-glycero-beta-D-manno-Heptose 1-phosphate => ADP-D-glycero-beta-D-manno-heptose. ATP + D-glycero-beta-D-manno-Heptose 1-phosphate <=> Diphosphate + ADP-D-glycero-beta-D-manno-heptose (R05644, EC 2.7.7.70). Catalysed by D-beta-D-heptose 7-phosphate kinase / D-beta-D-heptose 1-phosphate adenosyltransferase: hldE.
Step 5: ADP-D-glycero-beta-D-manno-heptose <=> ADP-L-glycero-beta-D-manno-heptose (R05176, EC 5.1.3.20). Catalysed by ADP-L-glycero-D-manno-heptose 6-epimerase: rfaD (N2M06_14955).

[CMP-KDO biosynthesis, ribulose-5P => CMP-KDO (module M00063, complete in this genome)]
Step 1: D-Ribulose 5-phosphate <=> D-Arabinose 5-phosphate. Reaction R01530.
Step 2: D-Arabinose 5-phosphate => 3-Deoxy-D-manno-octulosonate 8-phosphate. Reaction R03254.
Step 3: 3-Deoxy-D-manno-octulosonate 8-phosphate => 3-Deoxy-D-manno-octulosonate. 3-Deoxy-D-manno-octulosonate 8-phosphate + H2O <=> 3-Deoxy-D-manno-octulosonate + Orthophosphate (R03350, EC 3.1.3.45). Catalysed by 3-deoxy-D-manno-octulosonate 8-phosphate phosphatase (KDO 8-P phosphatase): kdsC (N2M06_14295).
Step 4: 3-Deoxy-D-manno-octulosonate => CMP-3-deoxy-D-manno-octulosonate. CTP + 3-Deoxy-D-manno-octulosonate <=> Diphosphate + CMP-3-deoxy-D-manno-octulosonate (R03351, EC 2.7.7.38). Catalysed by 3-deoxy-manno-octulosonate cytidylyltransferase (CMP-KDO synthetase): kdsB (N2M06_09025).

[GDP-DDmanHep biosynthesis, sedoheptulose-7P => GDP-DDmanHep (module M01028, partly present)]
Step 1: Sedoheptulose 7-phosphate <=> D-glycero-alpha-D-manno-Heptose 7-phosphate (R09769, EC 5.3.1.28). Catalysed by D-sedoheptulose 7-phosphate isomerase: lpcA.
Step 2: D-glycero-alpha-D-manno-Heptose 7-phosphate => D-glycero-alpha-D-manno-Heptose 1,7-bisphosphate. Reaction R09770.
Step 3: D-glycero-alpha-D-manno-Heptose 1,7-bisphosphate => D-glycero-alpha-D-manno-Heptose 1-phosphate. D-glycero-alpha-D-manno-Heptose 1,7-bisphosphate + H2O <=> D-glycero-alpha-D-manno-Heptose 1-phosphate + Orthophosphate (R09771, EC 3.1.3.83). Catalysed by D-glycero-D-manno-heptose 1,7-bisphosphate phosphatase: gmhB.
Step 4: D-glycero-alpha-D-manno-Heptose 1-phosphate => GDP-D-glycero-alpha-D-manno-heptose. Reaction R09772.

[Further reactions]
* UDP-N-acetyl-alpha-D-glucosamine => UDP-2-acetamido-2,6-dideoxy-beta-L-arabino-hexos-4-ulose. UDP-N-acetyl-alpha-D-glucosamine <=> UDP-2-acetamido-2,6-dideoxy-beta-L-arabino-hexos-4-ulose + H2O (R09697, EC 4.2.1.115). Catalysed by UDP-N-acetylglucosamine 4,6-dehydratase: pseB (N2M06_14995).
* dTDP-glucose => dTDP-4-oxo-6-deoxy-D-glucose. dTDP-glucose <=> dTDP-4-oxo-6-deoxy-D-glucose + H2O (R06513, EC 4.2.1.46). Catalysed by dTDP-glucose 4,6-dehydratase: rfbB (N2M06_03780).
* dTDP-4-dehydro-beta-L-rhamnose => dTDP-L-rhamnose. dTDP-L-rhamnose + NADP+ <=> dTDP-4-dehydro-beta-L-rhamnose + NADPH + H+ (R02777, EC 1.1.1.133). Catalysed by dTDP-4-dehydrorhamnose reductase: rfbD (N2M06_03795).
* D-Glucose 1-phosphate <=> UDP-glucose. UTP + D-Glucose 1-phosphate <=> Diphosphate + UDP-glucose (R00289, EC 2.7.7.9). Catalysed by UTP--glucose-1-phosphate uridylyltransferase: galU (N2M06_10300).
* N-Acetyl-alpha-D-glucosamine 1-phosphate => UDP-N-acetyl-alpha-D-glucosamine. UTP + N-Acetyl-alpha-D-glucosamine 1-phosphate <=> Diphosphate + UDP-N-acetyl-alpha-D-glucosamine (R00416, EC 2.7.7.23). Catalysed by bifunctional UDP-N-acetylglucosamine pyrophosphorylase / glucosamine-1-phosphate N-acetyltransferase: glmU (N2M06_00335).

[Modules complete in this genome]
* CMP-KDO biosynthesis, ribulose-5P => CMP-KDO (M00063)
* ADP-LDmanHep biosynthesis, sedoheptulose-7P => ADP-LDmanHep (M00064)
